ethanol degradation III in an organism or community that the file does not name
Subsystem of B_wexlerae (DriesClose/Validation-PaRMMoSaHN), a genome-scale metabolic model of an organism or community that the file does not name. It holds 27 reactions and 1 gene.

1. 2,5-dioxopentanoate:NADP+ 5-oxidoreductase, EC 1.2.1.3, 1.1.1.70
   H2O + NADP + 2,5-Dioxopentanoate <=> 2 H+ + 2-Oxoglutarate + NADPH  (cytosol)
   Genes: KMAKEL_18435
   KEGG R00264; MetaNetX MNXR106443

2. Acetaldehyde:NAD+ oxidoreductase, EC 1.2.1.3, 1.1.1.70
   H2O + NAD + Acetaldehyde => 2 H+ + NADH + Acetate  (cytosol)
   Genes: KMAKEL_18435
   KEGG R00710; MetaNetX MNXR95749

3. Acetate:CoA ligase (AMP-forming), EC 6.2.1.1
   ATP + CoA + Acetate => PPi + H+ + AMP + Acetyl-CoA  (cytosol)
   KEGG R00235; MetaNetX MNXR95413

4. ATP:acetate adenylyltransferase, EC 6.2.1.1
   ATP + Acetate => PPi + Acetyl adenylate  (cytosol)
   KEGG R00316; MetaNetX MNXR105307

5. acetyl adenylate:CoA acetyltransferase, EC 6.2.1.1
   CoA + Acetyl adenylate => H+ + AMP + Acetyl-CoA  (cytosol)
   KEGG R00236; MetaNetX MNXR105304

6. 3-aminopropanal:NAD+ oxidoreductase, EC 1.2.1.3, 1.1.1.70
   2 H+ + NADH + beta-Alanine <=> H2O + NAD + 3-Aminopropanal  (cytosol)
   Genes: KMAKEL_18435
   KEGG R00904; MetaNetX MNXR95748

7. D-Glyceraldehyde:NAD+ oxidoreductase, EC 1.2.1.3, 1.1.1.70
   H2O + NAD + D-Glyceraldehyde => 2 H+ + NADH + Glycerate  (cytosol)
   Genes: KMAKEL_18435
   KEGG R01752; MetaNetX MNXR100310

8. 4-Aminobutyraldehyde:NAD+ oxidoreductase, EC 1.2.1.3, 1.1.1.70
   H2O + NADP + 4-Aminobutanal => 2 H+ + NADPH + GABA  (cytosol)
   Genes: KMAKEL_18435
   KEGG R01986; MetaNetX MNXR94991

9. 4-aminobutanal:NAD+ 1-oxidoreductase, EC 1.2.1.3, 1.1.1.70
   H2O + NAD + 4-Aminobutanal => 2 H+ + NADH + GABA  (cytosol)
   Genes: KMAKEL_18435
   KEGG R02549; MetaNetX MNXR95191

10. Indole-3-acetaldehyde:NAD+ oxidoreductase, EC 1.2.1.3, 1.1.1.70
   H2O + NAD + Indoleacetaldehyde <=> 2 H+ + NADH + Indoleacetate  (cytosol)
   Genes: KMAKEL_18435
   KEGG R02678; MetaNetX MNXR95744

11. 2-Propyn-1-al:NAD+ oxidoreductase, EC 1.2.1.3, 1.1.1.70
   H2O + NAD + 2-Propyn-1-al <=> 2 H+ + NADH + Propynoate  (cytosol)
   Genes: KMAKEL_18435
   KEGG R02940; MetaNetX MNXR107839

12. D-Glucuronolactone:NAD+ oxidoreductase, EC 1.2.1.3, 1.1.1.70
   2 H2O + NAD + Glucurone => 3 H+ + NADH + D-Glucarate  (cytosol)
   Genes: KMAKEL_18435
   KEGG R02957; MetaNetX MNXR95753

13. 4-Trimethylammoniobutanal:NAD+ 1-oxidoreductase, EC 1.2.1.3, 1.1.1.70
   H2O + NAD + 4-Trimethylammoniobutanal <=> 2 H+ + NADH + gamma-butyrobetaine  (cytosol)
   Genes: KMAKEL_18435
   KEGG R03283; MetaNetX MNXR108074

14. 3,4-Dihydroxyphenylacetaldehyde:NAD+ oxidoreductase, EC 1.2.1.3, 1.1.1.70
   H2O + NAD + Protocatechuatealdehyde <=> 2 H+ + NADH + Homoprotocatechuate  (cytosol)
   Genes: KMAKEL_18435
   KEGG R03300; MetaNetX MNXR94831

15. (S)-Methylmalonate semialdehyde:NAD+ oxidoreductase, EC 1.2.1.3, 1.1.1.70
   H2O + NAD + 3-Oxo-2-methylpropanoate <=> 2 H+ + NADH + Methylmalonate  (cytosol)
   Genes: KMAKEL_18435

16. Imidazole acetaldehyde:NAD+ oxidoreductase, EC 1.2.1.3, 1.1.1.70
   H2O + NAD + Imidazole acetaldehyde <=> 2 H+ + NADH + 4-Imidazoleacetate  (cytosol)
   Genes: KMAKEL_18435
   KEGG R04065; MetaNetX MNXR95745

17. 3alpha,7alpha-Dihydroxy-5beta-cholestan-26-al:NAD+ oxidoreductase, EC 1.2.1.3, 1.1.1.70
   H2O + NAD + 3alpha,7alpha-Dihydroxy-5beta-cholestan-26-al <=> 2 H+ + NADH + 3alpha,7alpha-Dihydroxy-5beta-cholestanate  (cytosol)
   Genes: KMAKEL_18435
   KEGG R04506; MetaNetX MNXR108934

18. 3,4-Dihydroxymandelaldehyde:NAD+ oxidoreductase, EC 1.2.1.3, 1.1.1.70
   H2O + NAD + 3,4-Dihydroxymandelaldehyde <=> 2 H+ + NADH + Dihydroxymandelic acid  (cytosol)
   Genes: KMAKEL_18435
   KEGG R04882; MetaNetX MNXR109188

19. 3-Methoxy-4-hydroxyphenylglycolaldehyde:NAD+ oxidoreductase, EC 1.2.1.3, 1.1.1.70
   H2O + NAD + 3-Methoxy-4-hydroxyphenylglycolaldehyde <=> 2 H+ + NADH + Vanillylmandelic acid  (cytosol)
   Genes: KMAKEL_18435
   KEGG R04891; MetaNetX MNXR109196

20. 5-Hydroxyindoleacetaldehyde:NAD+ oxidoreductase, EC 1.2.1.3, 1.1.1.70
   H2O + NAD + 5-Hydroxyindoleacetaldehyde <=> 2 H+ + NADH + 5-Hydroxyindoleacetate  (cytosol)
   Genes: KMAKEL_18435
   KEGG R04903; MetaNetX MNXR109205

21. N4-Acetylaminobutanal:NAD+ oxidoreductase, EC 1.2.1.3, 1.1.1.70
   H2O + NAD + N4-Acetylaminobutanal <=> 2 H+ + NADH + 4-Acetamidobutanoate  (cytosol)
   Genes: KMAKEL_18435
   KEGG R05050; MetaNetX MNXR101805

22. Chloroacetaldehyde:NAD+ oxidoreductase, EC 1.2.1.3, 1.1.1.70
   H2O + NAD + 2-Chloroethanal <=> 2 H+ + NADH + Chloroacetic acid  (cytosol)
   Genes: KMAKEL_18435
   KEGG R05286; MetaNetX MNXR109457

23. Aldehyde:NAD+ oxidoreductase, EC 1.2.1.3, 1.1.1.70
   H2O + NAD + Perillaldehyde <=> 2 H+ + NADH + Perillic acid  (cytosol)
   Genes: KMAKEL_18435
   KEGG R06366; MetaNetX MNXR110183

24. 1-octanal dehydrogenase (NAD+), EC 1.2.1.3, 1.1.1.70
   H2O + NAD + octanal <=> 2 H+ + NADH + octanoate  (cytosol)
   Genes: KMAKEL_18435
   MetaNetX MNXR95760

25. fatty aldehyde dehydrogenase, EC 1.2.1.3, 1.1.1.70
   H2O + NAD + 1-Octanal <=> 2 H+ + NADH + octanoate  (cytosol)
   Genes: KMAKEL_18435

26. aldehyde dehydrogenase, putative / antiquitin, putative, EC 1.2.1.3, 1.1.1.70
   H2O + NADP + Acetaldehyde => 2 H+ + NADPH + Acetate  (cytosol)
   Genes: KMAKEL_18435

27. 3-Butyn-1-al:NAD+ oxidoreductase, EC 1.2.1.3, 1.1.1.70
   H2O + NAD + 3-Butyn-1-al <=> 2 H+ + NADH + 3-Butynoate  (cytosol)
   Genes: KMAKEL_18435